One subsystem of metannogen (qiqiguana/candor), a genome-scale metabolic model of an organism or community that the file does not name: 47 reactions.
The model file names no subsystems; reactions are grouped by the subsystem or pathway that their identifiers have in BiGG, VMH, KEGG or MetaCyc, so a group may be only a fragment of its pathway.

reaction | equation | compartment | EC | gene rule | PMID
Phosphatidylcholine 2 acylhydrolase | Phosphatidylcholine + H2O <-> 1 Acyl sn glycero 3 phosphocholine + Fatty_acid | lysosome | - | - | -
Phosphatidylethanolamine 2 acylhydrolase | H2O + PE <-> 1 Acyl sn glycero 3 phosphoethanolamine + Fatty_acid | lysosome | - | - | -
Phosphatidylcholine 1 acylhydrolase | Phosphatidylcholine + H2O <-> 2 Acyl sn glycero 3 phosphocholine + Fatty_acid | lysosome | - | - | -
Phosphatidylcholine_cholinephosphohydrolase | Phosphatidylcholine + H2O <-> 1,2 Diacyl sn glycerol + Choline_phosphate | lysosome | - | - | -
Phosphatidylglycerol_cholinephosphohydrolase | Phosphatidylglycerol + H2O <-> 1,2 Diacyl sn glycerol + sn Glycerol 3 phosphate | lysosome | - | - | -
Phosphatidylethanolamine_ethanolaminephosphohydrolase | H2O + PE <-> 1,2 Diacyl sn glycerol + Ethanolamine_phosphate | lysosome | - | - | -
Phosphatidylglycerol_cholinephosphohydrolase | Phosphatidylglycerol + H2O <-> 1,2 Diacyl sn glycerol + sn Glycerol 3 phosphate | cytosol | - | - | -
sn Glycero 3 phosphocholine glycerophosphohydrolase | sn glycero 3 Phosphocholine + H2O <-> Choline + sn Glycerol 3 phosphate | cytosol | - | - | -
sn Glycerol 3 phosphate:NAD+ 2 oxidoreductase | NAD+ + sn Glycerol 3 phosphate <-> Glycerone_phosphate + NADH + H+ | cytosol | - | - | -
sn Glycerol 3 phosphate: acceptor 2 oxidoreductase | Ubiquinone [mitochondrium] + sn Glycerol 3 phosphate [cytosol] <-> Glycerone_phosphate [cytosol] + Ubiquinol [mitochondrium] | several | - | - | -
ATP:choline_phosphotransferase | ATP + Choline -> ADP + Choline_phosphate | cytosol | - | - | -
Phosphatidylcholine_cholinephosphohydrolase | Phosphatidylcholine + H2O <-> 1,2 Diacyl sn glycerol + Choline_phosphate | cytosol | - | - | -
CTP:choline phosphate cytidylyltransferase | CTP + Choline_phosphate -> Diphosphate + CDP_choline | cytosol | - | - | -
CDP choline:1,2 diacyl sn glycerol cholinephosphotransferase | CDP_choline + 1,2 Diacyl sn glycerol <-> CMP + Phosphatidylcholine | cytosol | - | - | -
Phosphatidylcholine 2 acylhydrolase | Phosphatidylcholine + H2O <-> 1 Acyl sn glycero 3 phosphocholine + Fatty_acid | cytosol | - | - | -
Phosphatidylethanolamine 2 acylhydrolase | H2O + PE <-> 1 Acyl sn glycero 3 phosphoethanolamine + Fatty_acid | cytosol | - | - | -
1 Acyl sn glycero 3 phosphocholine acylhydrolase | 1 Acyl sn glycero 3 phosphocholine + H2O <-> sn glycero 3 Phosphocholine + Fatty_acid | cytosol | - | - | -
2 Acyl sn glycero 3 phosphocholine acylhydrolase | H2O + 2 Acyl sn glycero 3 phosphocholine <-> sn glycero 3 Phosphocholine + Fatty_acid | cytosol | - | - | -
S Adenosyl L methionine:phosphatidyl N dimethylethanolamine N methyltransferase | S Adenosyl L methionine + Phosphatidyl N dimethylethanolamine <-> S Adenosyl L homocysteine + Phosphatidylcholine | cytosol | - | - | -
S Adenosyl L methionine:ethanolamine phosphate N methyltransferase | S Adenosyl L methionine + Ethanolamine_phosphate <-> S Adenosyl L homocysteine + N Methylethanolamine phosphate | cytosol | - | - | -
S Adenosyl L methionine:phosphatidylethanolamine N methyltransferase | S Adenosyl L methionine + PE <-> S Adenosyl L homocysteine + Phosphatidyl N methylethanolamine | cytosol | - | - | -
S Adenosyl L methionine:methylethanolamine phosphate N methyltransferase | S Adenosyl L methionine + N Methylethanolamine phosphate <-> S Adenosyl L homocysteine + Phosphodimethylethanolamine | cytosol | - | - | -
S Adenosyl L methionine:phosphatidyl N methylethanolamine N methyltransferase | S Adenosyl L methionine + Phosphatidyl N methylethanolamine <-> S Adenosyl L homocysteine + Phosphatidyl N dimethylethanolamine | cytosol | - | - | -
S Adenosyl L methionine:phosphodimethylethanolamine N methyltransferase | S Adenosyl L methionine + Phosphodimethylethanolamine <-> S Adenosyl L homocysteine + Choline_phosphate | cytosol | - | - | -
Phosphatidylcholine + L_Serine <=> Phosphatidylserine + Choline | Phosphatidylcholine + L_Serine <-> Phosphatidylserine + Choline | cytosol | - | - | -
Phsophatidyl L serine carboxy lyase | Phosphatidylserine <-> CO2 + PE | cytosol | - | - | -
Phosphatidylethanolamine_ethanolaminephosphohydrolase | H2O + PE <-> 1,2 Diacyl sn glycerol + Ethanolamine_phosphate | cytosol | - | - | -
ethanolamine phosphate phosphate lyase deaminating;acetaldehyde forming | Ethanolamine_phosphate + H2O -> Acetaldehyde + Orthophosphate + NH3 | cytosol | - | - | -
Phosphoethanolamine_phosphohydrolase | Ethanolamine_phosphate + H2O -> Ethanolamine + Orthophosphate | cytosol | - | - | -
ATP:ethanolamine O phosphotransferase | ATP + Ethanolamine -> ADP + Ethanolamine_phosphate | cytosol | - | - | -
CTP:ethanolamine phosphate cytidylyltransferase | Ethanolamine_phosphate + CTP -> Diphosphate + CDP_ethanolamine | cytosol | - | - | -
CDPethanolamine:1,2 diacylglycerol ethanolaminephosphotransferase | 1,2 Diacyl sn glycerol + CDP_ethanolamine <-> CMP + PE | cytosol | - | - | -
Phosphatidylethanolamine + L_Serine <=> Phosphatidylserine + Ethanolamine | L_Serine + PE <-> Phosphatidylserine + Ethanolamine | cytosol | - | - | -
sn Glycerol 3 phosphate:NAD+ 2 oxidoreductase | NAD+ + sn Glycerol 3 phosphate <-> Glycerone_phosphate + NADH + H+ | peroxysome | - | - | -
Acyl CoA:glycerone phosphate O acyltransferase | Acyl_CoA + Glycerone_phosphate <-> CoA + Acylglycerone_phosphate | peroxysome | - | - | -
Acyl CoA:2 acyl sn glycero 3 phosphocholine O acyltransferase | Acyl_CoA + 2 Acyl sn glycero 3 phosphocholine <-> CoA + Phosphatidylcholine | microsome | - | - | -
Phosphatidylcholine 2 acylhydrolase | Phosphatidylcholine + H2O <-> 1 Acyl sn glycero 3 phosphocholine + Fatty_acid | microsome | - | - | -
Acyl CoA:1 acyl sn glycero 3 phosphocholine O acyltransferase | Acyl_CoA + 1 Acyl sn glycero 3 phosphocholine <-> CoA + Phosphatidylcholine | microsome | - | - | -
Acyl CoA:glycerone phosphate O acyltransferase | Acyl_CoA + Glycerone_phosphate <-> CoA + Acylglycerone_phosphate | microsome | - | - | -
Acyl CoA:glycerone phosphate O acyltransferase | Acyl_CoA + Glycerone_phosphate <-> CoA + Acylglycerone_phosphate | mitochondrium | - | - | -
Phsophatidyl L serine carboxy lyase | Phosphatidylserine <-> CO2 + PE | lysosome | - | - | -
CTP:phosphatidate_cytidyltransferase | Phosphatidate + CTP <-> Diphosphate + CDP_diacylglycerol | cytosol | - | - | -
CTP:phosphatidate_cytidyltransferase | Phosphatidate + CTP <-> Diphosphate + CDP_diacylglycerol | mitochondrium | - | - | -
CDP diacylglycerol:sn glycerol 3 phosphate 3 phosphatidyltransferase | CDP_diacylglycerol + sn Glycerol 3 phosphate <-> CMP + Phosphatidylglycerophosphate | mitochondrium | - | - | -
Phosphatidylglycerophosphate_phosphohydrolase | Phosphatidylglycerophosphate + H2O <-> Phosphatidylglycerol + Orthophosphate | mitochondrium | - | - | -
CDP diacylglycerol:phosphatidylglycerol 3 phosphatidyltransferase | Phosphatidylglycerol + CDP_diacylglycerol <-> CMP + Cardiolipin | mitochondrium | - | - | -
Phosphatidylcholine:sterol O acyltransferase | Phosphatidylcholine + Sterol <-> 1 Acyl sn glycero 3 phosphocholine + Steryl_ester | outside the cell | - | - | -

Subsystem: Glycerophospholipid metabolism